Cardiolipin Biosynthesis CL(a-13:0/i-17:0/i-15:0/i-24:0)[rac] (PW548027)

Organism: Mus musculus
Category: Metabolic
Propagated by homology from PW470730

Summary:
Cardiolipin (CL) is an important component of the inner mitochondrial membrane where it constitutes about 20% of the total lipid composition. It is essential for the optimal function of numerous enzymes that are involved in mitochondrial energy metabolism (Wikipedia). Cardiolipin biosynthesis occurs mainly in the mitochondria, but there also exists an alternative synthesis route for CDP-diacylglycerol that takes place in the endoplasmic reticulum. This second route may supplement this pathway. All membrane-localized enzymes are coloured dark green in the image. First, dihydroxyacetone phosphate (or glycerone phosphate) from glycolysis is used by the cytosolic enzyme glycerol-3-phosphate dehydrogenase [NAD(+)] to synthesize sn-glycerol 3-phosphate. Second, the mitochondrial outer membrane enzyme glycerol-3-phosphate acyltransferase esterifies an acyl-group to the sn-1 position of sn-glycerol 3-phosphate to form 1-acyl-sn-glycerol 3-phosphate (lysophosphatidic acid or LPA). Third, the enzyme 1-acyl-sn-glycerol-3-phosphate acyltransferase converts LPA into phosphatidic acid (PA or 1,2-diacyl-sn-glycerol 3-phosphate) by esterifying an acyl-group to the sn-2 position of the glycerol backbone. PA is then transferred to the inner mitochondrial membrane to continue cardiolipin synthesis. Fourth, magnesium-dependent phosphatidate cytidylyltransferase catalyzes the conversion of PA into CDP-diacylglycerol. Fifth, CDP-diacylglycerol--glycerol-3-phosphate 3-phosphatidyltransferase synthesizes phosphatidylglycerophosphate (PGP). Sixth, phosphatidylglycerophosphatase and protein-tyrosine phosphatase dephosphorylates PGP to form phosphatidylglycerol (PG). Last, cardiolipin synthase catalyzes the synthesis of cardiolipin by transferring a phosphatidyl group from a second CDP-diacylglycerol to PG. It requires a divalent metal cation cofactor.

Proteins:
Glycerol-3-phosphate dehydrogenase [NAD(+)], cytoplasmic (Gpd1, P13707); Glycerol-3-phosphate dehydrogenase [NAD(+)], cytoplasmic (Gpd1, Q5DTS5); 1-Acyl-sn-glycerol-3-phosphate acyltransferase epsilon (Agpat5, Q9D1E8); 1-acyl-sn-glycerol-3-phosphate acyltransferase epsilon (Agpat5, Q8CGN6); Phosphatidate cytidylyltransferase 2 (Cds2, Q99L43); Phosphatidate cytidylyltransferase 2 (Cds2, Q6NSU1); CDP-diacylglycerol--glycerol-3-phosphate 3-phosphatidyltransferase, mitochondrial (Pgs1, Q8BHF7); CDP-diacylglycerol--glycerol-3-phosphate 3-phosphatidyltransferase, mitochondrial (Pgs1, Q8R4R7); Phosphatidylglycerophosphatase and protein-tyrosine phosphatase 1 (Ptpmt1, Q66GT5); Phosphatidylglycerophosphatase and protein-tyrosine phosphatase 1 (Ptpmt1, Q9D622); Glycerol-3-phosphate acyltransferase; Cardiolipin synthase

Genes in the diagram:
Gpam, Crls1

Metabolites:
Anteisotridecanoyl-CoA; CDP-DG(a-13:0/i-17:0); CDP-DG(i-15:0/i-24:0); Coenzyme A; Cytidine monophosphate; Cytidine triphosphate; Dihydroxyacetone phosphate; Glycerol 3-phosphate; Hydrogen Ion; Isoheptadecanoyl-CoA; LysoPA(a-13:0/0:0); NAD; NADH; PA(a-13:0/i-17:0); PG(16:0/16:0); PGP(a-13:0/i-17:0); Phosphate; Pyrophosphate; Water

Reactions among these elements:
1. Dihydroxyacetone phosphate + NADH => Glycerol 3-phosphate + NAD; catalysed by Glycerol-3-phosphate dehydrogenase [NAD(+)], cytoplasmic (Gpd1)
2. Anteisotridecanoyl-CoA + Glycerol 3-phosphate => Coenzyme A + LysoPA(a-13:0/0:0); catalysed by Glycerol-3-phosphate acyltransferase
3. LysoPA(a-13:0/0:0) + Isoheptadecanoyl-CoA => PA(a-13:0/i-17:0) + Coenzyme A; catalysed by 1-Acyl-sn-glycerol-3-phosphate acyltransferase epsilon
4. Cytidine triphosphate + PA(a-13:0/i-17:0) => Pyrophosphate + CDP-DG(a-13:0/i-17:0); catalysed by Phosphatidate cytidylyltransferase 2
5. CDP-DG(a-13:0/i-17:0) + Glycerol 3-phosphate => PGP(a-13:0/i-17:0) + Cytidine monophosphate; catalysed by CDP-diacylglycerol--glycerol-3-phosphate 3-phosphatidyltransferase, mitochondrial